Biosynthesis of cofactors - Leptotrichia buccalis
KEGG pathway lba01240
Organism: Leptotrichia buccalis (Prokaryotes > Bacteria > Fusobacteriota > Leptotrichia)
Derived from the reference map by orthology, which does not show that the pathway is active here.
Class: Pathway map

Cobalamin biosynthesis, anaerobic, uroporphyrinogen III => sirohydrochlorin => cobyrinate a,c-diamide (module M00924, complete in this genome)
1. Uroporphyrinogen III => Precorrin 2. 2 S-Adenosyl-L-methionine + Uroporphyrinogen III <=> 2 S-Adenosyl-L-homocysteine + Precorrin 2 (R03194, EC 2.1.1.107). Catalysed by uroporphyrinogen III methyltransferase / synthase: Lebu_0028.
2. Precorrin 2 => Sirohydrochlorin. Precorrin 2 + NAD+ <=> Sirohydrochlorin + NADH + H+ (R03947, EC 1.3.1.76). Catalysed by precorrin-2 dehydrogenase: Lebu_1979.
3. Sirohydrochlorin => Cobalt-sirohydrochlorin. Sirohydrochlorin + Cobalt ion <=> Cobalt-sirohydrochlorin + 2 H+ (R05807, EC 4.99.1.3). Catalysed by sirohydrochlorin cobaltochelatase: Lebu_0022, Lebu_0115.
4. Cobalt-sirohydrochlorin => Cobalt-factor III. Cobalt-sirohydrochlorin + S-Adenosyl-L-methionine <=> Cobalt-factor III + S-Adenosyl-L-homocysteine (R05808, EC 2.1.1.151). Catalysed by precorrin-2/cobalt-factor-2 C20-methyltransferase: Lebu_0100.
5. Cobalt-factor III => Cobalt-precorrin 4. S-Adenosyl-L-methionine + Cobalt-factor III + Reduced acceptor <=> S-Adenosyl-L-homocysteine + Cobalt-precorrin 4 + Acceptor (R11580, EC 2.1.1.272). Catalysed by precorrin-3B C17-methyltransferase / cobalt-factor III methyltransferase: Lebu_0415.
6. Cobalt-precorrin 4 => Cobalt-precorrin 5A. Cobalt-precorrin 4 + S-Adenosyl-L-methionine <=> Cobalt-precorrin 5A + S-Adenosyl-L-homocysteine (R05810, EC 2.1.1.271). Catalysed by precorrin-4/cobalt-precorrin-4 C11-methyltransferase: Lebu_0108.
7. Cobalt-precorrin 5A => Cobalt-precorrin 5B. Cobalt-precorrin 5A + H2O <=> Cobalt-precorrin 5B + Acetaldehyde (R07772, EC 3.7.1.12). Catalysed by cobalt-precorrin 5A hydrolase: Lebu_0414.
8. Cobalt-precorrin 5B => Cobalt-precorrin 6. Cobalt-precorrin 5B + S-Adenosyl-L-methionine <=> Cobalt-precorrin 6 + S-Adenosyl-L-homocysteine (R07773, EC 2.1.1.195). Catalysed by cobalt-precorrin-5B (C1)-methyltransferase: Lebu_0097.
9. Cobalt-precorrin 6 => Cobalt-dihydro-precorrin 6. Cobalt-precorrin 6 + NADH + H+ <=> Cobalt-dihydro-precorrin 6 + NAD+ (R05812, EC 1.3.1.106). Catalysed by precorrin-6A/cobalt-precorrin-6A reductase: Lebu_0268.
10. Cobalt-dihydro-precorrin 6 => Cobalt-precorrin 7. Cobalt-dihydro-precorrin 6 + S-Adenosyl-L-methionine <=> Cobalt-precorrin 7 + S-Adenosyl-L-homocysteine + CO2 (R07774, EC 2.1.1.196). Catalysed by cobalt-precorrin-6B (C15)-methyltransferase: Lebu_0408.
11. Cobalt-precorrin 7 => Cobalt-precorrin 8. Cobalt-precorrin 7 + S-Adenosyl-L-methionine <=> Cobalt-precorrin 8 + S-Adenosyl-L-homocysteine (R07775, EC 2.1.1.289). Catalysed by cobalt-precorrin-7 (C5)-methyltransferase: Lebu_0508.
12. Cobalt-precorrin 8 <=> Cobyrinate (R05814, EC 5.4.99.60). Catalysed by precorrin-8X/cobalt-precorrin-8 methylmutase: Lebu_0096.
13. Cobyrinate => Cob(II)yrinate a,c diamide. Cobyrinate + 2 L-Glutamine + 2 ATP + 2 H2O <=> Cob(II)yrinate a,c diamide + 2 L-Glutamate + 2 ADP + 2 Orthophosphate (R05815, EC 6.3.5.11). Catalysed by cobyrinic acid a,c-diamide synthase: Lebu_0095.

Cobalamin biosynthesis, cobyrinate a,c-diamide => cobalamin (module M00122, complete in this genome)
1. Cob(II)yrinate a,c diamide => Adenosyl cobyrinate a,c diamide. 2 ATP + 2 Cob(II)yrinate a,c diamide + [Reduced NADPH---hemoprotein reductase] <=> 2 Triphosphate + 2 Adenosyl cobyrinate a,c diamide + [Oxidized NADPH---hemoprotein reductase] (R12184, EC 2.5.1.17). Catalysed by cob(I)alamin adenosyltransferase: Lebu_1568.
2. Adenosyl cobyrinate a,c diamide => Adenosyl cobyrinate hexaamide. Adenosyl cobyrinate a,c diamide + 4 L-Glutamine + 4 ATP + 4 H2O <=> Adenosyl cobyrinate hexaamide + 4 L-Glutamate + 4 Orthophosphate + 4 ADP (R05225, EC 6.3.5.10). Catalysed by adenosylcobyric acid synthase: Lebu_0043.
3. Adenosyl cobyrinate hexaamide => Adenosyl cobinamide. ATP + Adenosyl cobyrinate hexaamide + (R)-1-Aminopropan-2-ol <=> ADP + Orthophosphate + Adenosyl cobinamide (R07302, EC 6.3.1.10). Catalysed by adenosylcobinamide-phosphate synthase: Lebu_0042.
4. Adenosyl cobinamide => Adenosyl cobinamide phosphate. Adenosyl cobinamide + ATP <=> Adenosyl cobinamide phosphate + ADP (R05221, EC 2.7.1.156). Catalysed by adenosylcobinamide kinase / adenosylcobinamide-phosphate guanylyltransferase: Lebu_0472. Alternatively: Adenosyl cobinamide + GTP <=> Adenosyl cobinamide phosphate + GDP (R06558, EC 2.7.1.156). Catalysed by adenosylcobinamide kinase / adenosylcobinamide-phosphate guanylyltransferase: Lebu_0472.
* Alternative to steps 3-4: Adenosyl cobyrinate hexaamide => Adenosyl cobinamide phosphate. Adenosyl cobyrinate hexaamide + D-1-Aminopropan-2-ol O-phosphate + ATP <=> Adenosyl cobinamide phosphate + ADP + Orthophosphate (R06529, EC 6.3.1.10). Catalysed by adenosylcobinamide-phosphate synthase: Lebu_0042.
5. Adenosyl cobinamide phosphate => Adenosine-GDP-cobinamide. Adenosyl cobinamide phosphate + GTP <=> Adenosine-GDP-cobinamide + Diphosphate (R05222, EC 2.7.7.62). Catalysed by adenosylcobinamide kinase / adenosylcobinamide-phosphate guanylyltransferase: Lebu_0472.
6. New starting compound: Dimethylbenzimidazole => N1-(5-Phospho-alpha-D-ribosyl)-5,6-dimethylbenzimidazole. Nicotinate D-ribonucleotide + Dimethylbenzimidazole <=> Nicotinate + N1-(5-Phospho-alpha-D-ribosyl)-5,6-dimethylbenzimidazole + H+ (R04148, EC 2.4.2.21). Catalysed by nicotinate-nucleotide--dimethylbenzimidazole phosphoribosyltransferase: Lebu_0558.
7. N1-(5-Phospho-alpha-D-ribosyl)-5,6-dimethylbenzimidazole => alpha-Ribazole. N1-(5-Phospho-alpha-D-ribosyl)-5,6-dimethylbenzimidazole + H2O <=> alpha-Ribazole + Orthophosphate (R04594, EC 3.1.3.73). Catalysed by alpha-ribazole phosphatase: Lebu_0267.
8. Adenosine-GDP-cobinamide + alpha-Ribazole => Cobamide coenzyme. Cobamide coenzyme + GMP <=> Adenosine-GDP-cobinamide + alpha-Ribazole (R05223, EC 2.7.8.26). Catalysed by adenosylcobinamide-GDP ribazoletransferase: Lebu_0053.

Tetrahydrofolate biosynthesis, GTP => THF (module M00126, complete in this genome)
1. GTP => Formamidopyrimidine nucleoside triphosphate. GTP + H2O <=> Formamidopyrimidine nucleoside triphosphate (R00428, EC 3.5.4.16). Catalysed by GTP cyclohydrolase IA: Lebu_1249; GTP cyclohydrolase I: Lebu_1884.
2. Formamidopyrimidine nucleoside triphosphate => 2,5-Diaminopyrimidine nucleoside triphosphate. Formamidopyrimidine nucleoside triphosphate + H2O <=> 2,5-Diaminopyrimidine nucleoside triphosphate + Formate (R05046, EC 3.5.4.16). Catalysed by GTP cyclohydrolase IA: Lebu_1249; GTP cyclohydrolase I: Lebu_1884.
3. 2,5-Diaminopyrimidine nucleoside triphosphate <=> 2,5-Diamino-6-(5'-triphosphoryl-3',4'-trihydroxy-2'-oxopentyl)-amino-4-oxopyrimidine (R05048, EC 3.5.4.16). Catalysed by GTP cyclohydrolase IA: Lebu_1249; GTP cyclohydrolase I: Lebu_1884.
4. 2,5-Diamino-6-(5'-triphosphoryl-3',4'-trihydroxy-2'-oxopentyl)-amino-4-oxopyrimidine => 7,8-Dihydroneopterin 3'-triphosphate. 7,8-Dihydroneopterin 3'-triphosphate + H2O <=> 2,5-Diamino-6-(5'-triphosphoryl-3',4'-trihydroxy-2'-oxopentyl)-amino-4-oxopyrimidine (R04639, EC 3.5.4.16). Catalysed by GTP cyclohydrolase IA: Lebu_1249; GTP cyclohydrolase I: Lebu_1884.
5. 7,8-Dihydroneopterin 3'-triphosphate => Dihydroneopterin phosphate. 7,8-Dihydroneopterin 3'-triphosphate + H2O <=> Dihydroneopterin phosphate + Diphosphate (R04638, EC 3.6.1.67). Catalysed by dihydroneopterin triphosphate pyrophosphohydrolase: Lebu_1242.
6. Dihydroneopterin phosphate => 7,8-Dihydroneopterin. Reaction R04621. No gene is listed for this step.
7. 7,8-Dihydroneopterin => 6-(Hydroxymethyl)-7,8-dihydropterin. 7,8-Dihydroneopterin <=> Glycolaldehyde + 6-(Hydroxymethyl)-7,8-dihydropterin (R03504, EC 4.1.2.25). Catalysed by 7,8-dihydroneopterin aldolase/epimerase/oxygenase: Lebu_1251.
8. 6-(Hydroxymethyl)-7,8-dihydropterin => 6-Hydroxymethyl-7,8-dihydropterin diphosphate. ATP + 6-(Hydroxymethyl)-7,8-dihydropterin <=> AMP + 6-Hydroxymethyl-7,8-dihydropterin diphosphate (R03503, EC 2.7.6.3). Catalysed by 2-amino-4-hydroxy-6-hydroxymethyldihydropteridine diphosphokinase: Lebu_1250.
9. From the product of step 7: 6-(Hydroxymethyl)-7,8-dihydropterin => Dihydropteroate. 6-(Hydroxymethyl)-7,8-dihydropterin + 4-Aminobenzoate <=> Dihydropteroate + H2O (R03066, EC 2.5.1.15). Catalysed by dihydropteroate synthase: Lebu_1243.
10. From the product of step 8: 6-Hydroxymethyl-7,8-dihydropterin diphosphate => Dihydropteroate. 6-Hydroxymethyl-7,8-dihydropterin diphosphate + 4-Aminobenzoate <=> Diphosphate + Dihydropteroate (R03067, EC 2.5.1.15). Catalysed by dihydropteroate synthase: Lebu_1243.
11. Dihydropteroate => Dihydrofolate. ATP + Dihydropteroate + L-Glutamate <=> ADP + Orthophosphate + Dihydrofolate (R02237, EC 6.3.2.12, 6.3.2.17). Catalysed by dihydrofolate synthase / folylpolyglutamate synthase: Lebu_0534, Lebu_1244.
12. Dihydrofolate <=> Tetrahydrofolate. Tetrahydrofolate + NAD+ <=> Dihydrofolate + NADH + H+ (R00936, EC 1.5.1.3). Catalysed by dihydrofolate reductase: Lebu_0682. Alternatively: Tetrahydrofolate + NADP+ <=> Dihydrofolate + NADPH + H+ (R00939, EC 1.5.1.3). Catalysed by dihydrofolate reductase: Lebu_0682.

De novo pyrimidine biosynthesis, glutamine (+ PRPP) => UMP (module M00051, complete in this genome)
1. L-Glutamine => Carbamoyl phosphate. 2 ATP + L-Glutamine + HCO3- + H2O <=> 2 ADP + Orthophosphate + L-Glutamate + Carbamoyl phosphate (R00575, EC 6.3.5.5). Catalysed by carbamoyl-phosphate synthase large subunit: Lebu_1617; carbamoyl-phosphate synthase small subunit: Lebu_1616.
2. Carbamoyl phosphate => N-Carbamoyl-L-aspartate. Carbamoyl phosphate + L-Aspartate <=> Orthophosphate + N-Carbamoyl-L-aspartate (R01397, EC 2.1.3.2). Catalysed by aspartate carbamoyltransferase catalytic subunit: Lebu_0766; aspartate carbamoyltransferase regulatory subunit: Lebu_0767.
3. N-Carbamoyl-L-aspartate => (S)-Dihydroorotate. (S)-Dihydroorotate + H2O <=> N-Carbamoyl-L-aspartate (R01993, EC 3.5.2.3). Catalysed by dihydroorotase: Lebu_0770.
4. (S)-Dihydroorotate => Orotate. (S)-Dihydroorotate + Fumarate <=> Orotate + Succinate (R01867, EC 1.3.98.1). Catalysed by dihydroorotate dehydrogenase (fumarate): Lebu_2234.
5. Orotate + 5-Phospho-alpha-D-ribose 1-diphosphate => Orotidine 5'-phosphate. Orotidine 5'-phosphate + Diphosphate <=> Orotate + 5-Phospho-alpha-D-ribose 1-diphosphate (R01870, EC 2.4.2.10). Catalysed by orotate phosphoribosyltransferase: Lebu_0771.
6. Orotidine 5'-phosphate => UMP. Orotidine 5'-phosphate <=> UMP + CO2 (R00965, EC 4.1.1.23). Catalysed by orotidine-5'-phosphate decarboxylase: Lebu_0769.

Coenzyme A biosynthesis, pantothenate => CoA (module M00120, complete in this genome)
1. Pantothenate => D-4'-Phosphopantothenate. ATP + Pantothenate <=> ADP + D-4'-Phosphopantothenate (R03018, EC 2.7.1.33). Catalysed by type III pantothenate kinase: Lebu_1058.
2. D-4'-Phosphopantothenate => (R)-4'-Phosphopantothenoyl-L-cysteine. CTP + D-4'-Phosphopantothenate + L-Cysteine <=> CMP + Diphosphate + (R)-4'-Phosphopantothenoyl-L-cysteine (R04231, EC 6.3.2.5). Catalysed by phosphopantothenoylcysteine decarboxylase / phosphopantothenate---cysteine ligase: Lebu_2109.
3. (R)-4'-Phosphopantothenoyl-L-cysteine => Pantetheine 4'-phosphate. (R)-4'-Phosphopantothenoyl-L-cysteine <=> Pantetheine 4'-phosphate + CO2 (R03269, EC 4.1.1.36). Catalysed by phosphopantothenoylcysteine decarboxylase / phosphopantothenate---cysteine ligase: Lebu_2109.
4. Pantetheine 4'-phosphate => Dephospho-CoA. ATP + Pantetheine 4'-phosphate <=> Diphosphate + Dephospho-CoA (R03035, EC 2.7.7.3). Catalysed by pantetheine-phosphate adenylyltransferase: Lebu_1503.
5. Dephospho-CoA => CoA. ATP + Dephospho-CoA <=> ADP + CoA (R00130, EC 2.7.1.24). Catalysed by dephospho-CoA kinase: Lebu_1930.

C1-unit interconversion, prokaryotes (module M00140, complete in this genome)
1. Tetrahydrofolate => 5,10-Methylenetetrahydrofolate. 5,10-Methylenetetrahydrofolate + Glycine + H2O <=> Tetrahydrofolate + L-Serine (R00945, EC 2.1.2.1). Catalysed by glycine hydroxymethyltransferase: Lebu_1375.
2. 5,10-Methylenetetrahydrofolate <=> 5,10-Methenyltetrahydrofolate. 5,10-Methylenetetrahydrofolate + NADP+ <=> 5,10-Methenyltetrahydrofolate + NADPH (R01220, EC 1.5.1.5). Catalysed by methylenetetrahydrofolate dehydrogenase (NADP+) / methenyltetrahydrofolate cyclohydrolase: Lebu_0169.
3. 5,10-Methenyltetrahydrofolate <=> 10-Formyltetrahydrofolate. 5,10-Methenyltetrahydrofolate + H2O <=> 10-Formyltetrahydrofolate + H+ (R01655, EC 3.5.4.9). Catalysed by methylenetetrahydrofolate dehydrogenase (NADP+) / methenyltetrahydrofolate cyclohydrolase: Lebu_0169.
4. 10-Formyltetrahydrofolate => Tetrahydrofolate. Tetrahydrofolate + Formate + ATP <=> ADP + Orthophosphate + 10-Formyltetrahydrofolate (R00943, EC 6.3.4.3). Catalysed by formate--tetrahydrofolate ligase: Lebu_0499.

Riboflavin biosynthesis, plants and bacteria, GTP => riboflavin/FMN/FAD (module M00125, partly present)
1. GTP => 2,5-Diamino-6-(5-phospho-D-ribosylamino)pyrimidin-4(3H)-one. GTP + 4 H2O <=> Formate + 2,5-Diamino-6-(5-phospho-D-ribosylamino)pyrimidin-4(3H)-one + 2 Orthophosphate (R00425, EC 3.5.4.25). Catalysed by 3,4-dihydroxy 2-butanone 4-phosphate synthase / GTP cyclohydrolase II: Lebu_1558.
2. 2,5-Diamino-6-(5-phospho-D-ribosylamino)pyrimidin-4(3H)-one => 5-Amino-6-(5'-phosphoribosylamino)uracil. 2,5-Diamino-6-(5-phospho-D-ribosylamino)pyrimidin-4(3H)-one + H2O <=> 5-Amino-6-(5'-phosphoribosylamino)uracil + Ammonia (R03459, EC 3.5.4.26). Catalysed by diaminohydroxyphosphoribosylaminopyrimidine deaminase / 5-amino-6-(5-phosphoribosylamino)uracil reductase: Lebu_1560.
3. 5-Amino-6-(5'-phosphoribosylamino)uracil => 5-Amino-6-(5'-phospho-D-ribitylamino)uracil. 5-Amino-6-(5'-phospho-D-ribitylamino)uracil + NADP+ <=> 5-Amino-6-(5'-phosphoribosylamino)uracil + NADPH + H+ (R03458, EC 1.1.1.193). Catalysed by diaminohydroxyphosphoribosylaminopyrimidine deaminase / 5-amino-6-(5-phosphoribosylamino)uracil reductase: Lebu_1560.
4. 5-Amino-6-(5'-phospho-D-ribitylamino)uracil => 5-Amino-6-(1-D-ribitylamino)uracil. Reaction R07280. No gene is listed for this step.
5. New starting compound: D-Ribulose 5-phosphate => L-3,4-Dihydroxybutan-2-one 4-phosphate. D-Ribulose 5-phosphate <=> L-3,4-Dihydroxybutan-2-one 4-phosphate + Formate (R07281, EC 4.1.99.12). Catalysed by 3,4-dihydroxy 2-butanone 4-phosphate synthase / GTP cyclohydrolase II: Lebu_1558.
6. 5-Amino-6-(1-D-ribitylamino)uracil + L-3,4-Dihydroxybutan-2-one 4-phosphate => 6,7-Dimethyl-8-(D-ribityl)lumazine. 5-Amino-6-(1-D-ribitylamino)uracil + L-3,4-Dihydroxybutan-2-one 4-phosphate <=> 6,7-Dimethyl-8-(D-ribityl)lumazine + 2 H2O + Orthophosphate (R04457, EC 2.5.1.78). Catalysed by 6,7-dimethyl-8-ribityllumazine synthase: Lebu_1561.
7. 6,7-Dimethyl-8-(D-ribityl)lumazine => Riboflavin. 2 6,7-Dimethyl-8-(D-ribityl)lumazine <=> Riboflavin + 5-Amino-6-(1-D-ribitylamino)uracil (R00066, EC 2.5.1.9). Catalysed by riboflavin synthase: Lebu_1559.
8. Riboflavin => FMN. ATP + Riboflavin <=> ADP + FMN (R00549, EC 2.7.1.26). Catalysed by riboflavin kinase / FMN adenylyltransferase: Lebu_1214.
9. FMN => FAD. ATP + FMN <=> Diphosphate + FAD (R00161, EC 2.7.7.2). Catalysed by riboflavin kinase / FMN adenylyltransferase: Lebu_1214.

Siroheme biosynthesis, glutamyl-tRNA => siroheme (module M00846, partly present)
1. L-Glutamyl-tRNA(Glu) => (S)-4-Amino-5-oxopentanoate. L-Glutamyl-tRNA(Glu) + NADPH + H+ <=> (S)-4-Amino-5-oxopentanoate + tRNA(Glu) + NADP+ (R04109, EC 1.2.1.70). Catalysed by glutamyl-tRNA reductase: Lebu_0030.
2. (S)-4-Amino-5-oxopentanoate => 5-Aminolevulinate. 5-Aminolevulinate <=> (S)-4-Amino-5-oxopentanoate (R02272, EC 5.4.3.8). Catalysed by glutamate-1-semialdehyde 2,1-aminomutase: Lebu_0559.
3. 5-Aminolevulinate => Porphobilinogen. 2 5-Aminolevulinate <=> Porphobilinogen + 2 H2O (R00036, EC 4.2.1.24). Catalysed by porphobilinogen synthase: Lebu_1980.
4. Porphobilinogen => Hydroxymethylbilane. 4 Porphobilinogen + H2O <=> Hydroxymethylbilane + 4 Ammonia (R00084, EC 2.5.1.61). Catalysed by hydroxymethylbilane synthase: Lebu_0029.
5. Hydroxymethylbilane => Uroporphyrinogen III. Hydroxymethylbilane <=> Uroporphyrinogen III + H2O (R03165, EC 4.2.1.75). Catalysed by uroporphyrinogen III methyltransferase / synthase: Lebu_0028.
6. Uroporphyrinogen III => Precorrin 2. Reaction R03194 (Lebu_0028), as in step 1 of module M00924.
7. Precorrin 2 => Sirohydrochlorin. Reaction R03947 (Lebu_1979), as in step 2 of module M00924.
8. Sirohydrochlorin => Siroheme. Reaction R02864. No gene is listed for this step.

Cobalamin biosynthesis, aerobic, uroporphyrinogen III => precorrin 2 => cobyrinate a,c-diamide (module M00925, partly present)
1. Uroporphyrinogen III => Precorrin 2. Reaction R03194 (Lebu_0028), as in step 1 of module M00924.
2. Precorrin 2 => Precorrin 3A. S-Adenosyl-L-methionine + Precorrin 2 <=> S-Adenosyl-L-homocysteine + Precorrin 3A + H+ (R03948, EC 2.1.1.130). Catalysed by precorrin-2/cobalt-factor-2 C20-methyltransferase: Lebu_0100.
3. Precorrin 3A => Precorrin 3B. Reaction R05217. No gene is listed for this step.
4. Precorrin 3B => Precorrin 4. S-Adenosyl-L-methionine + Precorrin 3B <=> S-Adenosyl-L-homocysteine + Precorrin 4 (R05180, EC 2.1.1.131). Catalysed by precorrin-3B C17-methyltransferase / cobalt-factor III methyltransferase: Lebu_0415.
5. Precorrin 4 => Precorrin 5. S-Adenosyl-L-methionine + Precorrin 4 <=> S-Adenosyl-L-homocysteine + Precorrin 5 (R05181, EC 2.1.1.133). Catalysed by precorrin-4/cobalt-precorrin-4 C11-methyltransferase: Lebu_0108.
6. Precorrin 5 => Precorrin 6X. Reaction R05219. No gene is listed for this step.
7. Precorrin 6X => Precorrin 6Y. Precorrin 6Y + NADP+ <=> Precorrin 6X + NADPH + H+ (R05150, EC 1.3.1.54). Catalysed by precorrin-6A/cobalt-precorrin-6A reductase: Lebu_0268.
8. Precorrin 6Y => Precorrin 8X. Reaction R05149. No gene is listed for this step.
9. Precorrin 8X <=> Hydrogenobyrinate (R05177, EC 5.4.99.61). Catalysed by precorrin-8X/cobalt-precorrin-8 methylmutase: Lebu_0096.
10. Hydrogenobyrinate => Hydrogenobyrinate a,c diamide. Hydrogenobyrinate + 2 L-Glutamine + 2 ATP + 2 H2O <=> Hydrogenobyrinate a,c diamide + 2 Orthophosphate + 2 L-Glutamate + 2 ADP (R05224, EC 6.3.5.9). Catalysed by cobyrinic acid a,c-diamide synthase: Lebu_0095.
11. Hydrogenobyrinate a,c diamide => Cob(II)yrinate a,c diamide. Reaction R05227. No gene is listed for this step.

Pimeloyl-ACP biosynthesis, BioC-BioH pathway, malonyl-ACP => pimeloyl-ACP (module M00572, partly present)
1. Malonyl-[acyl-carrier protein] => Malonyl-[acp] methyl ester. Reaction R09543. No gene is listed for this step.
2. Malonyl-[acp] methyl ester => 3-Ketoglutaryl-[acp] methyl ester. Malonyl-[acp] methyl ester + Malonyl-[acyl-carrier protein] <=> 3-Ketoglutaryl-[acp] methyl ester + CO2 + Acyl-carrier protein (R10115, EC 2.3.1.179). Catalysed by 3-oxoacyl-[acyl-carrier-protein] synthase II: Lebu_1505.
3. 3-Ketoglutaryl-[acp] methyl ester => 3-Hydroxyglutaryl-[acp] methyl ester. 3-Ketoglutaryl-[acp] methyl ester + NADPH + H+ <=> 3-Hydroxyglutaryl-[acp] methyl ester + NADP+ (R10116, EC 1.1.1.100). Catalysed by 3-oxoacyl-[acyl-carrier protein] reductase: Lebu_1688, Lebu_1973.
4. 3-Hydroxyglutaryl-[acp] methyl ester => Enoylglutaryl-[acp] methyl ester. 3-Hydroxyglutaryl-[acp] methyl ester <=> Enoylglutaryl-[acp] methyl ester + H2O (R10117, EC 4.2.1.59). Catalysed by 3-hydroxyacyl-[acyl-carrier-protein] dehydratase: Lebu_1275.
5. Enoylglutaryl-[acp] methyl ester => Glutaryl-[acp] methyl ester. Reaction R10118. No gene is listed for this step.
6. Glutaryl-[acp] methyl ester => 3-Ketopimeloyl-[acp] methyl ester. Glutaryl-[acp] methyl ester + Malonyl-[acyl-carrier protein] <=> 3-Ketopimeloyl-[acp] methyl ester + CO2 + Acyl-carrier protein (R10119, EC 2.3.1.179). Catalysed by 3-oxoacyl-[acyl-carrier-protein] synthase II: Lebu_1505.
7. 3-Ketopimeloyl-[acp] methyl ester => 3-Hydroxypimeloyl-[acp] methyl ester. 3-Ketopimeloyl-[acp] methyl ester + NADPH + H+ <=> 3-Hydroxypimeloyl-[acp] methyl ester + NADP+ (R10120, EC 1.1.1.100). Catalysed by 3-oxoacyl-[acyl-carrier protein] reductase: Lebu_1688, Lebu_1973.
8. 3-Hydroxypimeloyl-[acp] methyl ester => Enoylpimeloyl-[acp] methyl ester. 3-Hydroxypimeloyl-[acp] methyl ester <=> Enoylpimeloyl-[acp] methyl ester + H2O (R10121, EC 4.2.1.59). Catalysed by 3-hydroxyacyl-[acyl-carrier-protein] dehydratase: Lebu_1275.
9. Enoylpimeloyl-[acp] methyl ester => Pimeloyl-[acyl-carrier protein] methyl ester. Reaction R10122. No gene is listed for this step.
10. Pimeloyl-[acyl-carrier protein] methyl ester => Pimeloyl-[acyl-carrier protein]. Reaction R09725. No gene is listed for this step.

Adenine ribonucleotide biosynthesis, IMP => ADP,ATP (module M00049, partly present)
1. IMP => N6-(1,2-Dicarboxyethyl)-AMP. GTP + IMP + L-Aspartate <=> GDP + Orthophosphate + N6-(1,2-Dicarboxyethyl)-AMP (R01135, EC 6.3.4.4). Catalysed by adenylosuccinate synthase: Lebu_1662.
2. N6-(1,2-Dicarboxyethyl)-AMP => AMP. N6-(1,2-Dicarboxyethyl)-AMP <=> Fumarate + AMP (R01083, EC 4.3.2.2). Catalysed by adenylosuccinate lyase: Lebu_1659.
3. AMP => ADP. ATP + AMP <=> 2 ADP (R00127, EC 2.7.4.3). Catalysed by adenylate kinase: Lebu_2121.
4. ADP => ATP. Reaction R00331. No gene is listed for this step.

Pyrimidine ribonucleotide biosynthesis, UMP => UDP/UTP,CDP/CTP (module M00052, partly present)
1. UMP <=> UDP. ATP + UMP <=> ADP + UDP (R00158, EC 2.7.4.22). Catalysed by uridylate kinase: Lebu_1680.
2. UDP <=> UTP. Reaction R00156. No gene is listed for this step.
3. UTP => CTP. ATP + UTP + Ammonia <=> ADP + Orthophosphate + CTP (R00571, EC 6.3.4.2). Catalysed by CTP synthase: Lebu_2197. Alternatively: ATP + UTP + L-Glutamine + H2O <=> ADP + Orthophosphate + CTP + L-Glutamate (R00573, EC 6.3.4.2). Catalysed by CTP synthase: Lebu_2197.
4. CTP <=> CDP. Reaction R00570. No gene is listed for this step.

Further reactions
* L-Glutamate => L-Glutamyl-tRNA(Glu). tRNA(Glu) + L-Glutamate + ATP <=> L-Glutamyl-tRNA(Glu) + Diphosphate + AMP (R05578, EC 6.1.1.17). Catalysed by glutamyl-tRNA synthetase: Lebu_1281.
* Adenylyl-[sulfur-carrier protein] => Thiocarboxy-[sulfur-carrier protein]. [Enzyme]-S-sulfanylcysteine + Adenylyl-[sulfur-carrier protein] + Reduced acceptor <=> AMP + Thiocarboxy-[sulfur-carrier protein] + [Enzyme]-cysteine + Acceptor (R07461, EC 2.8.1.4). Catalysed by tRNA uracil 4-sulfurtransferase: Lebu_1861.
* Deamino-NAD+ => NAD+. ATP + Deamino-NAD+ + Ammonia <=> AMP + Diphosphate + NAD+ (R00189, EC 6.3.1.5). Catalysed by NAD+ synthase: Lebu_1784.
* D-Fructose 6-phosphate => D-Mannose 6-phosphate. D-Mannose 6-phosphate <=> D-Fructose 6-phosphate (R00772, EC 5.3.1.8). Catalysed by mannose-6-phosphate isomerase: Lebu_2134.
* D-Glucose 1-phosphate => UDP-glucose. UTP + D-Glucose 1-phosphate <=> Diphosphate + UDP-glucose (R00289, EC 2.7.7.9). Catalysed by UTP--glucose-1-phosphate uridylyltransferase: Lebu_1186.
* Thiamine => Thiamin diphosphate. ATP + Thiamine <=> AMP + Thiamin diphosphate (R00619, EC 2.7.6.2). Catalysed by thiamine pyrophosphokinase: Lebu_2170.
* Dethiobiotin => Biotin. Dethiobiotin + Sulfur donor + 2 S-Adenosyl-L-methionine + 2 e- + 2 H+ <=> Biotin + 2 L-Methionine + 2 5'-Deoxyadenosine (R01078, EC 2.8.1.6). Catalysed by biotin synthase: Lebu_1452.
* L-Valine <=> 3-Methyl-2-oxobutanoic acid. L-Valine + 2-Oxoglutarate <=> 3-Methyl-2-oxobutanoic acid + L-Glutamate (R01214, EC 2.6.1.42). Catalysed by branched-chain amino acid aminotransferase: Lebu_0370.
* GTP => (8S)-3',8-Cyclo-7,8-dihydroguanosine 5'-triphosphate. GTP + S-Adenosyl-L-methionine + Reduced acceptor <=> (8S)-3',8-Cyclo-7,8-dihydroguanosine 5'-triphosphate + 5'-Deoxyadenosine + L-Methionine + Acceptor (R09394, EC 4.1.99.22). Catalysed by GTP 3',8-cyclase: Lebu_1066.
* D-Ribose 5-phosphate + D-Glyceraldehyde 3-phosphate + L-Glutamine => Pyridoxal phosphate. D-Ribose 5-phosphate + D-Glyceraldehyde 3-phosphate + L-Glutamine <=> Pyridoxal phosphate + L-Glutamate + 3 H2O + Orthophosphate (R10089, EC 4.3.3.6). Catalysed by pyridoxal 5'-phosphate synthase pdxS subunit: Lebu_1508; pyridoxal 5'-phosphate synthase pdxT subunit: Lebu_1507.
* Phylloquinone => Phylloquinol. Phylloquinone + NADH + H+ <=> Phylloquinol + NAD+ (R03816, EC 1.6.5.2). Catalysed by NAD(P)H dehydrogenase (quinone): Lebu_1749; NAD(P)H dehydrogenase (quinone): Lebu_0512.
* GTP => 7,8-Dihydroneopterin 3'-triphosphate. GTP + H2O <=> 7,8-Dihydroneopterin 3'-triphosphate + Formate (R00424, EC 3.5.4.16). Catalysed by GTP cyclohydrolase IA: Lebu_1249; GTP cyclohydrolase I: Lebu_1884.
* Menaquinone => Menaquinol. Menaquinone + H+ + NADH <=> Menaquinol + NAD+ (R02964, EC 1.6.5.2). Catalysed by NAD(P)H dehydrogenase (quinone): Lebu_1749; NAD(P)H dehydrogenase (quinone): Lebu_0512.
* NAD+ => NADP+. ATP + NAD+ <=> ADP + NADP+ (R00104, EC 2.7.1.23). Catalysed by NAD+ kinase: Lebu_0482.
* Dihydrofolate <=> Folate. Dihydrofolate + NAD+ <=> Folate + NADH + H+ (R02235, EC 1.5.1.3). Catalysed by dihydrofolate reductase: Lebu_0682.
* Folate => Tetrahydrofolate. Tetrahydrofolate + 2 NAD+ <=> Folate + 2 NADH + 2 H+ (R00937, EC 1.5.1.3). Catalysed by dihydrofolate reductase: Lebu_0682.
* Tetrahydrofolate <=> THF-L-glutamate. ATP + Tetrahydrofolate + L-Glutamate <=> ADP + Orthophosphate + THF-L-glutamate (R00942, EC 6.3.2.17). Catalysed by dihydrofolate synthase / folylpolyglutamate synthase: Lebu_0534, Lebu_1244.
* Folate => Tetrahydrofolate. Tetrahydrofolate + 2 NADP+ <=> Folate + 2 NADPH + 2 H+ (R00940, EC 1.5.1.3). Catalysed by dihydrofolate reductase: Lebu_0682.
* Dihydrofolate <=> Folate. Dihydrofolate + NADP+ <=> Folate + NADPH + H+ (R02236, EC 1.5.1.3). Catalysed by dihydrofolate reductase: Lebu_0682.
* Enzyme N6-(dihydrolipoyl)lysine <=> Enzyme N6-(lipoyl)lysine. Enzyme N6-(dihydrolipoyl)lysine + NAD+ <=> Enzyme N6-(lipoyl)lysine + NADH + H+ (R07618, EC 1.8.1.4). Catalysed by dihydrolipoyl dehydrogenase: Lebu_0545.
* Pyridoxal <=> Pyridoxal phosphate. ATP + Pyridoxal <=> ADP + Pyridoxal phosphate (R00174, EC 2.7.1.35). Catalysed by pyridoxine kinase: Lebu_0489.
* L-Methionine => S-Adenosyl-L-methionine. Orthophosphate + Diphosphate + S-Adenosyl-L-methionine <=> ATP + L-Methionine + H2O (R00177, EC 2.5.1.6). Catalysed by S-adenosylmethionine synthetase: Lebu_0761.
* Nicotinate => Nicotinate D-ribonucleotide. Nicotinate D-ribonucleotide + Diphosphate + ADP + Orthophosphate <=> Nicotinate + 5-Phospho-alpha-D-ribose 1-diphosphate + ATP + H2O + H+ (R01724, EC 6.3.4.21). Catalysed by nicotinate phosphoribosyltransferase: Lebu_1785.
* Cob(I)alamin => Cobamide coenzyme. ATP + Cob(I)alamin <=> Triphosphate + Cobamide coenzyme (R01492, EC 2.5.1.154, 2.5.1.17). Catalysed by cob(I)alamin adenosyltransferase: Lebu_1568; ethanolamine utilization cobalamin adenosyltransferase: Lebu_0074.
* Pyridoxine <=> Pyridoxine phosphate. ATP + Pyridoxine <=> ADP + Pyridoxine phosphate (R01909, EC 2.7.1.35). Catalysed by pyridoxine kinase: Lebu_0489.
* L-Cysteine => [Enzyme]-S-sulfanylcysteine. [Enzyme]-cysteine + L-Cysteine <=> [Enzyme]-S-sulfanylcysteine + L-Alanine (R07460, EC 2.8.1.7). Catalysed by cysteine desulfurase: Lebu_0459, Lebu_1862.
* Octanoic acid => [Lipoyl-carrier protein E2]-N6-octanoyl-L-lysine. ATP + Octanoic acid + Lipoyl-carrier protein E2 <=> [Lipoyl-carrier protein E2]-N6-octanoyl-L-lysine + AMP + Diphosphate (R12429, EC 6.3.1.20). Catalysed by lipoate---protein ligase: Lebu_0546.
* 7,8-Dihydrobiopterin => Tetrahydrobiopterin. Tetrahydrobiopterin + NADP+ <=> 7,8-Dihydrobiopterin + NADPH + H+ (R11765, EC 1.5.1.3). Catalysed by dihydrofolate reductase: Lebu_0682.
* THF-polyglutamate <=> THF-polyglutamate. ATP + THF-polyglutamate(n) + L-Glutamate <=> ADP + Orthophosphate + THF-polyglutamate(n+1) (R04241, EC 6.3.2.17). Catalysed by dihydrofolate synthase / folylpolyglutamate synthase: Lebu_0534, Lebu_1244.

Modules complete in this genome
* Tetrahydrofolate biosynthesis, GTP => THF (M00126)
* De novo pyrimidine biosynthesis, glutamine (+ PRPP) => UMP (M00051)
* C1-unit interconversion, prokaryotes (M00140)
* Coenzyme A biosynthesis, pantothenate => CoA (M00120)
* Cobalamin biosynthesis, cobyrinate a,c-diamide => cobalamin (M00122)
* Pyridoxal phosphate biosynthesis, R5P + glyceraldehyde-3P + glutamine => pyridoxal-P (M00916)
* Cobalamin biosynthesis, anaerobic, uroporphyrinogen III => sirohydrochlorin => cobyrinate a,c-diamide (M00924)
